AGORA2 Streptococcus agalactiae CCUG 47293: Vitamin B6 metabolism
Organism: Streptococcus agalactiae CCUG 47293
6 reactions and 5 genes.

1. Pyridoxine biosynthesis glutamine amidotransferase, EC 2.4.2.-
   Glyceraldehyde 3-phosphate + L-glutamine + D-ribulose 5-phosphate(2-) → L-glutamate + 3 H2O + H+ + phosphate + Pyridoxal 5-phosphate  (cytosol)

2. O-Phospho-4-hydroxy-L-threonine:2-oxoglutarate aminotransferase, EC 2.6.1.52
   L-glutamate + 2-Oxo-3-hydroxy-4-phosphobutanoate ⇌ 2-Oxoglutarate + O-Phospho-4-hydroxy-L-threonine  (cytosol)
   Genes: 1105268.3.757.peg

3. 4-Hydroxy-L-threonine synthase, EC 4.2.3.1
   H2O + O-Phospho-4-hydroxy-L-threonine → 4-Hydroxy-L-threonine + phosphate  (cytosol)
   Genes: SAG0076_RS113930 or WP_001029137.1

4. Pyridoxamine Kinase, EC 2.7.1.35
   ATP + Pyridoxamine → ADP + H+ + Pyridoxamine 5-phosphate  (cytosol)
   Genes: WP_001220328.1 or SAG0076_RS116170

5. Pyridoxal Kinase, EC 2.7.1.35
   ATP + Pyridoxal → ADP + H+ + Pyridoxal 5-phosphate  (cytosol)
   Genes: SAG0076_RS116170 or WP_001220328.1

6. Pyridoxine Kinase, EC 2.7.1.35
   ATP + Pyridoxine → ADP + H+ + Pyridoxine 5-phosphate  (cytosol)
   Genes: SAG0076_RS116170 or WP_001220328.1

Genes: SAG0076_RS113930, WP_001029137.1, 1105268.3.757.peg, WP_001220328.1, SAG0076_RS116170